One subsystem of AGORA2 Helicobacter pylori MALT, a genome-scale metabolic model of Helicobacter pylori MALT, version 2.01: 8 reactions and 4 genes.
Reactions are grouped by the subsystem they have in other AGORA2 strains.

reaction | equation | compartment | EC | gene rule | PMID
acetyl-CoA C-acyltransferase (butanoyl-CoA) (r) | Acetyl-CoA + Butanoyl-CoA <=> 3-Oxohexanoyl-CoA + CoA | cytoplasm | 2.3.1.16 | A607_RS08625 or A607_RS08625 | -
acetyl-CoA C-acyltransferase (hexanoyl-CoA) (r) | Acetyl-CoA + Hexanoyl-CoA (n-C6:0CoA) <=> 3-Oxooctanoyl-CoA + CoA | cytoplasm | 2.3.1.16 | A607_RS08625 | -
acetyl-CoA C-acyltransferase (octanoyl-CoA) (r) | Acetyl-CoA + Octanoyl-CoA (n-C8:0CoA) <=> 3-Oxodecanoyl-CoA + CoA | cytoplasm | 2.3.1.16 | A607_RS08625 | -
acetyl-CoA C-acyltransferase (decanoyl-CoA) (r) | Acetyl-CoA + Decanoyl-CoA (n-C10:0CoA) <=> 3-Oxododecanoyl-CoA + CoA | cytoplasm | 2.3.1.16 | A607_RS08625 | -
acetyl-CoA C-acyltransferase (dodecanoyl-CoA) (r) | Acetyl-CoA + Dodecanoyl-CoA (n-C12:0CoA) <=> 3-Oxotetradecanoyl-CoA + CoA | cytoplasm | 2.3.1.16 | A607_RS08625 | -
acetyl-CoA C-acyltransferase (tetradecanoyl-CoA) (r) | Acetyl-CoA + Tetradecanoyl-CoA (n-C14:0CoA) <=> 3-oxopalmitoyl-CoA(4-) + CoA | cytoplasm | 2.3.1.16 | A607_RS08625 | -
Acetyl Coenzyme A Acp Transacylase | acyl carrier protein + Acetyl-CoA <=> Acetyl-ACP + CoA | cytoplasm | 2.3.1.38 | A607_RS07995 and A607_RS04330 | -
Malonyl Coenzyme A-Acp Transacylase | acyl carrier protein + Malonyl-CoA <=> CoA + Malonyl-[acyl-carrier protein] | cytoplasm | 2.3.1.85 | A607_RS03775 | -

Genes: A607_RS08625, A607_RS07995, A607_RS04330, A607_RS03775

Subsystem: Fatty acid oxidation